Phycisphaera-mikurensis (paromita98/RECONSTRUCTION-OF-GENOME-SCALE-METABOLIC-MODEL): 3,6-anhydro-alpha-L-galactopyranose degradation
Organism: Phycisphaera mikurensis
6 reactions and 3 genes.

- ATP + 2-keto-3-deoxygluconate → H+ + ADP + 2-Keto-3-deoxy-6-phosphogluconate in the cytosol. ATP:2-dehydro-3-deoxy-D-gluconate 6-phosphotransferase (EC 2.7.1.178, 2.7.1.45), encoded by NC_017080_1_3319311_3320360. MetaNetX MNXR97216.
- 2-Keto-3-deoxy-6-phosphogluconate ⇌ Pyruvate + Glyceraldehyde3-phosphate in the cytosol. 2-dehydro-3-deoxy-D-gluconate-6-phosphate D-glyceraldehyde-3-phosphate-lyase (EC 4.1.2.55, 4.1.2.14), no gene assigned. KEGG R05605; MetaNetX MNXR97897.
- 2-Dehydro-3-deoxy-D-galactonate 6-phosphate ⇌ Pyruvate + Glyceraldehyde3-phosphate in the cytosol. 2-dehydro-3-deoxy-D-galactonate-6-phosphate D-glyceraldehyde-3-phosphate-lyase (pyruvate-forming) (EC 4.1.2.55, 4.1.2.14), no gene assigned. KEGG R01064; MetaNetX MNXR97220.
- (2R)-2-hydroxy-4-oxopentanedioate ⇌ Pyruvate + Glyoxalate in the cytosol. D-4-Hydroxy-2-oxoglutarate glyoxylate-lyase (EC 4.1.1.112, 4.1.1.3, 7.2.4.2), encoded by NC_017080_1_1843150_1844703.
- NAD + 2-keto-3-deoxygluconate ⇌ H+ + NADH + 2,5-Diketo-3-deoxy-D-gluconate in the cytosol. 2-Dehydro-3-deoxy-D-gluconate:NAD+ 5-oxidoreductase (EC 1.1.1.125), encoded by NC_017080_1_3042995_3042228. MetaNetX MNXR107048.
- ATP + 2-keto-3-deoxygluconate → H+ + ADP + 2-Dehydro-3-deoxy-D-galactonate 6-phosphate in the cytosol. ATP:2-dehydro-3-deoxy-D-gluconate 6-phosphotransferase (EC 2.7.1.178, 2.7.1.45), encoded by NC_017080_1_3319311_3320360.

Genes: NC_017080_1_3319311_3320360, NC_017080_1_3042995_3042228, NC_017080_1_1843150_1844703